heme degradation I in an organism or community that the file does not name
Subsystem of iHsaEC21_clean (MSBIDynamics/HMPV-Host-VBOF), a genome-scale metabolic model of an organism or community that the file does not name. It holds 3 reactions and 11 genes.
The model file names no subsystems; reactions are grouped by the subsystem or pathway that their identifiers have in BiGG, VMH, KEGG or MetaCyc, so a group may be only a fragment of its pathway.

- C12-beta-glucuronosyl-bilirubin-IX alpha + UDP-D-glucuronate <=> bis(beta-glucosyluronate)bilirubin-IX alpha + UDP in the CCO-CYTOSOL. RXN-19361 (EC 2.4.1.17), encoded by UGT1A1 or UGT1A6 or UGT1A3 or HS17724 or HS16233 or UGT1A5 or B3GAT2 or B3GAT1 or UGT1A4.
- C8-beta-glucuronosyl-bilirubin-IX alpha + UDP-D-glucuronate <=> bis(beta-glucosyluronate)bilirubin-IX alpha + UDP in the CCO-CYTOSOL. RXN-19360 (EC 2.4.1.17), encoded by UGT1A1 or UGT1A6 or UGT1A3 or HS17724 or HS16233 or UGT1A5 or B3GAT2 or B3GAT1 or UGT1A4.
- 3 oxygen + protoheme + 3 a reduced [NADPH-hemoprotein reductase] + 2 H+ <=> (Z,Z)-biliverdin-IX alpha + carbon monoxide + 3 an oxidized [NADPH-hemoprotein reductase] + 3 H2O + Fe2+ in the CCO-CYTOSOL. HEME-OXYGENASE-DECYCLIZING-RXN (EC 1.14.14.18), encoded by HMOX1 or HMOX2. Rhea 21765; KEGG R00311.

Genes: UGT1A1, UGT1A6, UGT1A3, HS17724, HS16233, UGT1A5, B3GAT2, B3GAT1, UGT1A4, HMOX1, HMOX2